Cardiolipin Biosynthesis CL(11:0/14:0/i-18:0/i-20:0) (SMP0184266, PW185958)

Organism: Homo sapiens
Category: Metabolite Pathway / Metabolic

Description:
Cardiolipin (CL) is an important component of the inner mitochondrial membrane where it constitutes about 20% of the total lipid composition. It is essential for the optimal function of numerous enzymes that are involved in mitochondrial energy metabolism (Wikipedia). Cardiolipin biosynthesis occurs mainly in the mitochondria, but there also exists an alternative synthesis route for CDP-diacylglycerol that takes place in the endoplasmic reticulum. This second route may supplement this pathway. All membrane-localized enzymes are coloured dark green in the image. First, dihydroxyacetone phosphate (or glycerone phosphate) from glycolysis is used by the cytosolic enzyme glycerol-3-phosphate dehydrogenase [NAD(+)] to synthesize sn-glycerol 3-phosphate. Second, the mitochondrial outer membrane enzyme glycerol-3-phosphate acyltransferase esterifies an acyl-group to the sn-1 position of sn-glycerol 3-phosphate to form 1-acyl-sn-glycerol 3-phosphate (lysophosphatidic acid or LPA). Third, the enzyme 1-acyl-sn-glycerol-3-phosphate acyltransferase converts LPA into phosphatidic acid (PA or 1,2-diacyl-sn-glycerol 3-phosphate) by esterifying an acyl-group to the sn-2 position of the glycerol backbone. PA is then transferred to the inner mitochondrial membrane to continue cardiolipin synthesis. Fourth, magnesium-dependent phosphatidate cytidylyltransferase catalyzes the conversion of PA into CDP-diacylglycerol. Fifth, CDP-diacylglycerol--glycerol-3-phosphate 3-phosphatidyltransferase synthesizes phosphatidylglycerophosphate (PGP). Sixth, phosphatidylglycerophosphatase and protein-tyrosine phosphatase dephosphorylates PGP to form phosphatidylglycerol (PG). Last, cardiolipin synthase catalyzes the synthesis of cardiolipin by transferring a phosphatidyl group from a second CDP-diacylglycerol to PG. It requires a divalent metal cation cofactor.

Reactions among these elements:
1. Dihydroxyacetone phosphate + NADH => Glycerol 3-phosphate + NAD; catalyst: Glycerol-3-phosphate dehydrogenase [NAD(+)], cytoplasmic (GPD1)

Proteins:
Glycerol-3-phosphate dehydrogenase [NAD(+)], cytoplasmic (GPD1, P21695); 1-Acyl-sn-glycerol-3-phosphate acyltransferase epsilon (AGPAT5, Q9NUQ2); Phosphatidate cytidylyltransferase 2 (CDS2, O95674); CDP-diacylglycerol--glycerol-3-phosphate 3-phosphatidyltransferase, mitochondrial (PGS1, Q32NB8); Phosphatidylglycerophosphatase and protein-tyrosine phosphatase 1 (PTPMT1, Q8WUK0); Cardiolipin synthase (CRLS1, Q9UJA2); Glycerol-3-phosphate acyltransferase

Genes in the diagram:
GPAM

Metabolites:
CDP-DG(i-18:0/i-20:0); Coenzyme A; Cytidine monophosphate; Cytidine triphosphate; Dihydroxyacetone phosphate; Glycerol 3-phosphate; Hydrogen Ion; NAD; NADH; PG(16:0/16:0); Phosphate; Pyrophosphate; Tetradecanoyl-CoA ; Undecanoyl-CoA; Water

References:
PMID 16678169, PMID 21173190, PMID 22409430, PMID 18238778, PMID 24549054, PMID 7772607, PMID 14702039, PMID 17974005